# Quorum sensing - Pseudoalteromonas sp. JSTW
KEGG pathway psjs02024
Organism: Pseudoalteromonas sp. JSTW (Prokaryotes > Bacteria > other Gammaproteobacteria > Pseudoalteromonas)
Projected from a reference pathway through KEGG orthologs, so not all of it need apply to this organism.
Only part of this genome's gene assignments is listed here.
Class: Cellular Processes > Cellular community - prokaryotes

[Genes]
* GZH31_16700: 3-deoxy-7-phosphoheptulonate synthase class II [K01626; EC 2.5.1.54]
* GZH31_06825: anthranilate synthase component 1 [K01657; EC 4.1.3.27]
* GZH31_06820: aminodeoxychorismate/anthranilate synthase component II [K01658; EC 4.1.3.27]
* GZH31_15235: aminodeoxychorismate/anthranilate synthase component II [K01658; EC 4.1.3.27]
* fadD (GZH31_17755): long-chain-fatty-acid--CoA ligase FadD [K01897; EC 6.2.1.3]
* GZH31_18580: AMP-binding protein [K01897; EC 6.2.1.3]
* secA (GZH31_14540): preprotein translocase subunit SecA [K03070; EC 7.4.2.8]
* secB (GZH31_13565): preprotein translocase subunit SecB [K03071]
* secE (GZH31_01675): preprotein translocase subunit SecE [K03073]
* secG (GZH31_10690): preprotein translocase subunit SecG [K03075]
* secY (GZH31_01385): preprotein translocase subunit SecY [K03076]
* ffh (GZH31_10905): signal recognition particle subunit SRP54 [K03106; EC 3.6.5.4]
* ftsY (GZH31_02835): fused signal recognition particle receptor [K03110]
* yajC (GZH31_14850): preprotein translocase subunit YajC [K03210]
* yidC (GZH31_16335): YidC/Oxa1 family membrane protein insertase [K03217]
* hfq (GZH31_15120): host factor-I protein [K03666]
* GZH31_03570: sigma 54-interacting transcriptional regulator [K07715]
* GZH31_02090: transcriptional repressor [K09823]
* ribD (GZH31_12510): diaminohydroxyphosphoribosylaminopyrimidine deaminase / 5-amino-6-(5-phosphoribosylamino)uracil reductase [K11752; EC 3.5.4.26, 1.1.1.193]
* GZH31_19250: S8 family serine peptidase [K14645; EC 3.4.21.-]
* GZH31_17005: efflux transporter outer membrane subunit [K18139]
